One subsystem of AGORA2 Bacillus cereus BAG3X2 2, a genome-scale metabolic model of Bacillus cereus BAG3X2 2, version 2.01: 8 reactions and 9 genes.

1. 5-aminosalicylic acid acetylation
   5-Aminosalicylic Acid (Mesalamine) + Acetyl-CoA → N-Acetyl-5-Aminosalicylic Acid + CoA  (cytosol)
   Genes: 1053184.3.2573_48.peg or 1053184.3.3279_48.peg

2. Glycerone Phosphate Phosphohydrolase (Fostamatinib)
   O2 [extracellular space] + R788 (Fostamatinib) [extracellular space] → CO2 [extracellular space] + H+ [cytosol] + phosphate [cytosol] + R406 [extracellular space]
   Genes: 1053184.3.2854.peg or 1053184.3.4249.peg

3. Chloramphenicol Microbiota nitroreduction
   Chloramphenicol + H+ + NADPH ⇌ H2O + NADP+ + Nitrosochloramphenicol  (cytosol)
   Genes: 1053184.3.2905.peg or 1053184.3.3134.peg

4. Clonazepam Microbiota nitroreduction
   Clonazepam + 3 H+ + 3 NADPH ⇌ 7-Aminoclonazepam + 2 H2O + 3 NADP+  (cytosol)
   Genes: 1053184.3.2905.peg or 1053184.3.3134.peg

5. Cytidine Deaminase (Gemcitabine)
   Gemcitabine + H2O + H+ → 2,2-Difluorodeoxyuridine + Ammonium  (cytosol)
   Genes: 1053184.3.1709.peg or 1053184.3.4203.peg

6. Cytosine Deaminase (5-Fluorocytosine)
   5-Fluorocytosine + H2O + H+ → 5-Fluorouracil + Ammonium  (cytosol)
   Genes: 1053184.3.4396.peg

7. 5-aminosalicylic acid acetylation
   Acetyl-CoA + Isoniazid ⇌ N-Acetylisoniazid + CoA  (cytosol)
   Genes: 1053184.3.2573_48.peg or 1053184.3.3279_48.peg

8. Nitrazepam Microbiota nitroreduction
   3 H+ + 3 NADPH + Nitrazepam, Benzalin, Neozepam ⇌ 7-Amino Nitrozepam + 2 H2O + 3 NADP+  (cytosol)
   Genes: 1053184.3.2905.peg or 1053184.3.3134.peg

Genes: 1053184.3.2573_48.peg, 1053184.3.3279_48.peg, 1053184.3.2854.peg, 1053184.3.4249.peg, 1053184.3.2905.peg, 1053184.3.3134.peg, 1053184.3.1709.peg, 1053184.3.4203.peg, 1053184.3.4396.peg

Subsystem: Drug metabolism